Glycine_max_SEED_model (dengxiao01/model_contorl): superpathway of acetyl-CoA biosynthesis
Organism: Glycine max
5 reactions and 9 genes.
The model file names no subsystems; reactions are grouped by the subsystem or pathway that their identifiers have in BiGG, VMH, KEGG or MetaCyc, so a group may be only a fragment of its pathway.

1. RXN0-1132, EC 1.8.1.4
   NAD + Pyruvate-dehydrogenase-dihydrolipoate <=> NADH + H+ + Pyruvate-dehydrogenase-lipoate  (nucleus_0)
   Genes: Glyma.17G032300.1 or Glyma.15G143100.1 or Glyma.07G241600.1

2. dihydrolipoyl acetyltransferase d0, EC 2.3.1.12
   CoA + Pyruvate-dehydrogenase-acetylDHlipoyl => Acetyl-CoA + Pyruvate-dehydrogenase-dihydrolipoate  (stroma_0)
   Genes: Glyma.16G004400.1 or Glyma.07G035000.1 or Glyma.20G176300.1 or Glyma.20G114500.1 or Glyma.10G215400.1 or Glyma.01G081900.1

3. RXN0-1132, EC 1.8.1.4
   NAD + Pyruvate-dehydrogenase-dihydrolipoate <=> NADH + H+ + Pyruvate-dehydrogenase-lipoate  (stroma_0)
   Genes: Glyma.17G032300.1 or Glyma.15G143100.1 or Glyma.07G241600.1

4. dihydrolipoyl acetyltransferase m0, EC 2.3.1.12
   CoA + Pyruvate-dehydrogenase-acetylDHlipoyl => Acetyl-CoA + Pyruvate-dehydrogenase-dihydrolipoate  (mitochondria_0)
   Genes: Glyma.16G004400.1 or Glyma.07G035000.1 or Glyma.20G176300.1 or Glyma.20G114500.1 or Glyma.10G215400.1 or Glyma.01G081900.1

5. RXN0-1132, EC 1.8.1.4
   NAD + Pyruvate-dehydrogenase-dihydrolipoate <=> NADH + H+ + Pyruvate-dehydrogenase-lipoate  (mitochondria_0)
   Genes: Glyma.17G032300.1 or Glyma.15G143100.1 or Glyma.07G241600.1